Purine metabolism in Yarrowia lipolytica
Subsystem of Genome-scale model of Yarrowia lipolytica W29 (yhong075-sketch/iyali26_gem), a genome-scale metabolic model of Yarrowia lipolytica. It holds 86 reactions and 56 genes.

reaction | equation | compartment | EC | gene rule | PMID
R30: 3',5'-cyclic-nucleotide phosphodiesterase | H2O + 3',5'-Cyclic GMP => Ps hs 18 1 18 1 + DAMP | cytoplasm | 3.1.4.17 | COBRAProtein38 [YALI1A07575g] | -
R116: adenosine monophosphate deaminase | Ps hs 18 1 18 1 + H2O + AMP => Ammonium + IMP | cytoplasm | 3.5.4.6 | COBRAProtein104 [YALI1E14316g] | -
R57: 5'-nucleotidase (IMP) | H2O + IMP => Phosphate + Inosine | cytoplasm | 3.1.3.5 | COBRAProtein58 [YALI1E14709g] | -
R683: inosine phosphorylase | Phosphate + Inosine <=> Hypoxanthine + Alpha-D-Ribose 1-phosphate | cytoplasm | 2.4.2.1 | COBRAProtein272 [YALI1F37714g] | -
R414: hypoxanthine phosphoribosyltransferase (Hypoxanthine) | 5-Phospho-alpha-D-ribose 1-diphosphate + Hypoxanthine => IMP + Diphosphate | cytoplasm | 2.4.2.8 | COBRAProtein409 [YALI1E19958g] | -
R126: adenylosuccinate synthase | IMP + GTP + L-Aspartate => 2 Ps hs 18 1 18 1 + Phosphate + Succinate + GDP | cytoplasm | 6.3.4.4 | COBRAProtein115 [YALI1E34269g] | -
R139: allantoinase | H2O + Allantoin <=> Ps hs 18 1 18 1 + Allantoate | cytoplasm | 3.5.2.5 | COBRAProtein151 [YALI1F30479g] | -
R149: Ap4A hydrolase | H2O + P1,P4-Bis(5''-adenosyl)tetraphosphate <=> 2 Ps hs 18 1 18 1 + 2 ADP | cytoplasm | 3.6.1.41 | COBRAProtein172 [YALI1E38749g] | -
R167: ATP adenylyltransferase | Ps hs 18 1 18 1 + ATP + ADP => Phosphate + P1,P4-Bis(5''-adenosyl)tetraphosphate | cytoplasm | 2.7.7.53 | COBRAProtein190 [YALI1F37916g] | -
R168: ATP adenylyltransferase | Ps hs 18 1 18 1 + ADP + GTP => Phosphate + P1-(5'-adenosyl),P4-(5'-guanosyl) tetraphosphate | cytoplasm | - | COBRAProtein190 [YALI1F37916g] | -
R169: ATP adenylyltransferase | Ps hs 18 1 18 1 + GTP + GDP => Phosphate + P1,P4-Bis(5'-guanosyl) tetraphosphate | cytoplasm | - | COBRAProtein190 [YALI1F37916g] | -
R379: guanine deaminase | Ps hs 18 1 18 1 + H2O + Guanine => Ammonium + Xanthine | cytoplasm | 3.5.4.3 | COBRAProtein408 [YALI1E30496g] | -
R684: purine-nucleoside phosphorylase (xanthosine) | Phosphate + Xanthosine <=> Xanthine + Alpha-D-Ribose 1-phosphate | cytoplasm | 2.4.2.1 | COBRAProtein272 [YALI1F37714g] | -
R800: xanthine phosphoribosyltransferase | 5-Phospho-alpha-D-ribose 1-diphosphate + Xanthine => Diphosphate + Xanthosine 5'-phosphate | cytoplasm | 2.4.2.8 | COBRAProtein409 [YALI1E19958g] | -
R369: GMP synthase | H2O + L-Glutamine + ATP + Xanthosine 5'-phosphate => 2 Ps hs 18 1 18 1 + L-Glutamate + AMP + GMP + Diphosphate | cytoplasm | 6.3.5.2 | COBRAProtein396 [YALI1B21070g] | -
R650: phosphoribosyl amino imidazolesuccinocarbozamide synthetase | ATP + L-Aspartate + 5-phosphoribosyl-5-carboxyaminoimidazole <=> Ps hs 18 1 18 1 + Phosphate + ADP + 5-phosphoribosyl-5-carboxyaminoimidazole | cytoplasm | - | COBRAProtein574 [YALI1E39221g] | -
R124: adenylosuccinate lyase (AICAR) | 5-phosphoribosyl-5-carboxyaminoimidazole => 5-Amino-1-(5-Phospho-D-ribosyl)imidazole-4-carboxamide + Fumarate | cytoplasm | 4.3.2.2 | COBRAProtein114 [YALI1B22614g] | -
R654: phosphoribosylaminoimidazolecarboxamide formyltransferase | 5-Amino-1-(5-Phospho-D-ribosyl)imidazole-4-carboxamide + Formyl-CoA(4-) <=> 5,6,7,8-Tetrahydrofolate + 5-Formamido-1-(5-phospho-D-ribosyl)imidazole-4-carboxamide | cytoplasm | 2.1.2.3 | COBRAProtein445 [YALI1D32209g] | -
R421: inosine monophosphate cyclohydrolase | 5-Formamido-1-(5-phospho-D-ribosyl)imidazole-4-carboxamide <=> H2O + IMP | cytoplasm | 3.5.4.10 | COBRAProtein445 [YALI1D32209g] | -
R417: IMP dehydrogenase | H2O + IMP + NAD+ => Ps hs 18 1 18 1 + NADH + Xanthosine 5'-phosphate | cytoplasm | 1.1.1.205 | COBRAProtein442 [YALI1D27148g] | -
R986: 5'-nucleotidase (XMP) | H2O + Xanthosine 5'-phosphate => Phosphate + Xanthosine | cytoplasm | 3.1.3.5 | COBRAProtein871 [YALI1A07887g] or COBRAProtein872 [YALI1C27229g] | -
R125: adenylosuccinate lyase | Succinate <=> AMP + Fumarate | cytoplasm | 4.3.2.2 | COBRAProtein114 [YALI1B22614g] | -
R381: guanylate kinase | GMP + ATP <=> ADP + GDP | cytoplasm | - | COBRAProtein269 [YALI1C23511g] | -
R382: guanylate kinase (GMP:dATP) | GMP + DATP <=> GDP + DADP | cytoplasm | 2.7.4.8 | COBRAProtein269 [YALI1C23511g] | -
R590: nucleoside diphosphate kinase | ATP + DADP <=> ADP + DATP | cytoplasm | - | COBRAProtein542 [YALI1F12874g] | -
R1085: deoxyadenylate kinase | DAMP + ATP <=> ADP + DADP | cytoplasm | 2.7.4.3 | COBRAProtein656 [YALI1F12969g] | -
R985: 5'-nucleotidase (GMP) | H2O + GMP => Phosphate + Guanosine | cytoplasm | 3.1.3.5 | COBRAProtein871 [YALI1A07887g] or COBRAProtein872 [YALI1C27229g] | -
R370: gnnuc | Guanosine => D-Ribose + Guanine | cytoplasm | 3.2.2.1 | COBRAProtein397 [YALI1F05220g] | -
R380: guanine phosphoribosyltransferase | 5-Phospho-alpha-D-ribose 1-diphosphate + Guanine => GMP + Diphosphate | cytoplasm | 2.4.2.7 | COBRAProtein409 [YALI1E19958g] | -
R679: purine-nucleoside phosphorylase (deoxyguanosine) | Phosphate + Deoxyguanosine <=> 2-Deoxy-D-ribose 1-phosphate + Guanine | cytoplasm | 2.4.2.1 | COBRAProtein272 [YALI1F37714g] | -
R678: purine-nucleoside phosphorylase (deoxyadenosine) | Phosphate + Deoxyadenosine <=> Adenine + 2-Deoxy-D-ribose 1-phosphate | cytoplasm | 2.4.2.1 | COBRAProtein272 [YALI1F37714g] | -
R114: adenine phosphoribosyltransferase | Adenine + 5-Phospho-alpha-D-ribose 1-diphosphate => AMP + Diphosphate | cytoplasm | 2.4.2.7 | COBRAProtein102 [YALI1D07451g] | -
R676: purine-nucleoside phosphorylase (adenosine) | Phosphate + Adenosine <=> Adenine + Alpha-D-Ribose 1-phosphate | cytoplasm | 2.4.2.1 | COBRAProtein272 [YALI1F37714g] | -
R649: phosphopentomutase | Alpha-D-Ribose 1-phosphate <=> Alpha-D-Ribose 5-phosphate | cytoplasm | 5.4.2.2 | COBRAProtein573 [YALI1E02832g] or COBRAProtein564 [YALI1E02616g] | -
R658: phosphoribosylpyrophosphate synthetase | ATP + Alpha-D-Ribose 5-phosphate => Ps hs 18 1 18 1 + AMP + 5-Phospho-alpha-D-ribose 1-diphosphate | cytoplasm | 2.7.6.1 | (COBRAProtein578 [YALI1B01428g] and COBRAProtein579 [YALI1E38308g]) or (COBRAProtein578 [YALI1B01428g] and COBRAProtein580 [YALI1F32363g]) | -
R657: phosphoribosylpyrophosphate amidotransferase | H2O + L-Glutamine + 5-Phospho-alpha-D-ribose 1-diphosphate => L-Glutamate + Diphosphate + 5-Phospho-beta-D-ribosylamine | cytoplasm | 2.4.2.14 | COBRAProtein577 [YALI1B20153g] | -
R656: phosphoribosylglycinamidine synthetase | ATP + Glycine + 5-Phospho-beta-D-ribosylamine => Ps hs 18 1 18 1 + Phosphate + ADP + N1-(5-Phospho-D-ribosyl)glycinamide | cytoplasm | 6.3.4.13 | COBRAProtein556 [YALI1F27904g] | -
R355: glycinamide ribotide transformylase | Formyl-CoA(4-) + N1-(5-Phospho-D-ribosyl)glycinamide => Ps hs 18 1 18 1 + N2-Formyl-N1-(5-phospho-D-ribosyl)glycinamide + 5,6,7,8-Tetrahydrofolate | cytoplasm | 2.1.2.2 | COBRAProtein384 [YALI1D03865g] | -
R59: 5'-phosphoribosylformyl glycinamidine synthetase | H2O + L-Glutamine + ATP + N2-Formyl-N1-(5-phospho-D-ribosyl)glycinamide => Ps hs 18 1 18 1 + Phosphate + L-Glutamate + ADP + N2-Formyl-N1-(5-phospho-D-ribosyl)glycinamide | cytoplasm | 6.3.5.3 | COBRAProtein59 [YALI1F37559g] | -
R628: phopshoribosylaminoimidazole synthetase | ATP + N2-Formyl-N1-(5-phospho-D-ribosyl)glycinamide => 2 Ps hs 18 1 18 1 + Phosphate + ADP + 5-phosphoribosyl-5-carboxyaminoimidazole | cytoplasm | 6.3.3.1 | COBRAProtein556 [YALI1F27904g] | -
R653: phosphoribosylaminoimidazole-carboxylase | H2O + Carbon monoxide + ATP + 5-phosphoribosyl-5-carboxyaminoimidazole => Ps hs 18 1 18 1 + Phosphate + ADP + 5-phosphoribosyl-5-carboxyaminoimidazole | cytoplasm | 4.1.1.21 | COBRAProtein575 [YALI1B30090g] | -
R1892: glycinamide ribonucleotide transformylase | Formate + ATP + N1-(5-Phospho-D-ribosyl)glycinamide => Phosphate + ADP + N2-Formyl-N1-(5-phospho-D-ribosyl)glycinamide | cytoplasm | 2.1.2.- | COBRAProtein575 [YALI1B30090g] | -
R681: guanosine phosphorylase | Phosphate + Guanosine <=> Guanine + Alpha-D-Ribose 1-phosphate | cytoplasm | 2.4.2.1 | COBRAProtein272 [YALI1F37714g] | -
R680: purine-nucleoside phosphorylase (deoxyinosine) | Phosphate + Deoxyinosine <=> 2-Deoxy-D-ribose 1-phosphate + Hypoxanthine | cytoplasm | 2.4.2.1 | COBRAProtein272 [YALI1F37714g] | -
R1953: xanthine dehydrogenase | H2O + NAD+ + Xanthine => Ps hs 18 1 18 1 + NADH + Urate | cytoplasm | 1.17.1.4 | COBRAProtein973 [YALI1A06640g] | -
R1954: urate oxidase | H2O + Oxypurinol + Urate => Hydrogen peroxide + 5-Hydroxyisourate | cytoplasm | 1.7.3.3 | COBRAProtein974 [YALI1F12895g] | -
R1955: hydroxyisourate hydrolase | H2O + 5-Hydroxyisourate => Hydroxide ion | cytoplasm | 3.5.2.17 | COBRAProtein975 [YALI1F29836g] | -
R1956: OHCU decarboxylase | Hydroxide ion <=> Carbon monoxide + Allantoin | cytoplasm | 4.1.1.97 | COBRAProtein976 [YALI1A01577g] | -
R138: allantoate amidinohydrolase | H2O + Allantoate <=> Urea CH4N2O + (-)-Ureidoglycolate | cytoplasm | 3.5.3.4 | COBRAProtein150 [YALI1D22906g] | -
R785: ureidoglycolate hydrolase | (-)-Ureidoglycolate => Glyoxylate + Urea CH4N2O | cytoplasm | 3.5.3.19 | COBRAProtein658 [YALI1F09856g] | -
R980: 5'-nucleotidase (dAMP) | H2O + DAMP => Phosphate + Deoxyadenosine | cytoplasm | 3.1.3.5 | COBRAProtein871 [YALI1A07887g] or COBRAProtein872 [YALI1C27229g] | -
R31: 3',5'-cyclic-nucleotide phosphodiesterase | H2O + 3',5'-Cyclic GMP => Ps hs 18 1 18 1 + IMP | cytoplasm | 3.1.4.17 | COBRAProtein38 [YALI1A07575g] | -
R33: 3',5'-cyclic-nucleotide phosphodiesterase | H2O + 2',3'-Cyclic CMP => Ps hs 18 1 18 1 + CMP | cytoplasm | 3.1.4.17 | COBRAProtein38 [YALI1A07575g] | -
R119: adenosylmethionine-8-amino-7-oxononanoate transaminase | 8-Amino-7-oxononanoate + S-Adenosyl-L-methionine <=> 7,8-Diaminononanoate + S-Adenosyl-4-methylthio-2-oxobutanoate | cytoplasm | 2.6.1.62 | COBRAProtein110 [YALI1E25585g] or COBRAProtein108 [YALI1A08546g] or COBRAProtein109 [YALI1C07360g] | -
R120: adenylate cyclase | ATP => 2',3'-Cyclic AMP + Diphosphate | cytoplasm | 4.6.1.1 | COBRAProtein111 [YALI1B24424g] | -
R29: 3',5'-cyclic-nucleotide phosphodiesterase | H2O + 2',3'-Cyclic AMP => Ps hs 18 1 18 1 + AMP | cytoplasm | 3.1.4.17 | COBRAProtein39 [YALI1E38561g] or COBRAProtein38 [YALI1A07575g] | -
R121: adenylate kinase | AMP + ATP <=> 2 ADP | cytoplasm | - | COBRAProtein112 [YALI1B01136g] | -
R122: adenylate kinase | ATP + AMP <=> 2 ADP | mitochondria | - | COBRAProtein113 [YALI1F33951g] | -
R123: adenylate kinase (GTP) | AMP + GTP <=> ADP + GDP | mitochondria | - | COBRAProtein113 [YALI1F33951g] | -
R567: NAD nucleosidase nuclear | H2O + NAD+ => Ps hs 18 1 18 1 + Udp-ribose + Nicotinamide | nucleus | 3.2.2.5 | COBRAProtein505 [YALI1D26320g] or COBRAProtein504 [YALI1D02416g] or COBRAProtein506 [YALI1F15334g] | -
R583: nucleoside diphosphatase | H2O + ADP => Ps hs 18 1 18 1 + Phosphate + AMP | cytoplasm | 3.6.1.5 | COBRAProtein540 [YALI1C27061g] | -
R584: nucleoside diphosphatase | H2O + GDP => Ps hs 18 1 18 1 + Phosphate + GMP | cytoplasm | 3.6.1.5 | COBRAProtein540 [YALI1C27061g] | -
R594: nucleoside diphosphate kinase | ATP + GDP <=> ADP + GTP | cytoplasm | - | COBRAProtein542 [YALI1F12874g] | -
R596: nucleoside diphosphate kinase | ATP + dIDP <=> ADP + DITP(4-) | cytoplasm | 2.7.4.6 | COBRAProtein542 [YALI1F12874g] | -
R1952: 2'-Deoxyinosine-5'-triphosphate pyrophosphohydrolase | H2O + DITP(4-) => Ps hs 18 1 18 1 + Diphosphate + DIDP; 2'-deoxyinosine-5'-diphosphate(3-) | cytoplasm | 3.6.1.19 | COBRAProtein966 [YALI1B29883g] | -
R598: nucleoside triphosphatase | H2O + GTP => Ps hs 18 1 18 1 + Phosphate + GDP | cytoplasm | 3.6.1.5 | COBRAProtein540 [YALI1C27061g] | -
R677: purine-nucleoside phosphorylase (adenosine) | Phosphate + Adenosine <=> Adenine + Alpha-D-Ribose 1-phosphate | mitochondria | 2.4.2.1 | COBRAProtein272 [YALI1F37714g] | -
R682: guanosine phosphorylase | Phosphate + Guanosine <=> Alpha-D-Ribose 1-phosphate + Guanine | mitochondria | 2.4.2.1 | COBRAProtein272 [YALI1F37714g] | -
R702: ribonucleoside-triphosphate reductase (ATP) | ATP + Trehalose => H2O + DATP + thioredoxin 1 (oxidized) | cytoplasm | 1.17.4.2 | COBRAProtein429 [YALI1F02309g] | -
R704: ribonucleoside-triphosphate reductase (GTP) | GTP + Trehalose => H2O + thioredoxin 1 (oxidized) + DGTP | cytoplasm | 1.17.4.2 | COBRAProtein429 [YALI1F02309g] | -
R592: nucleoside diphosphate kinase | ATP + DGDP <=> ADP + DGTP | cytoplasm | - | COBRAProtein542 [YALI1F12874g] | -
R1945: 2'-Deoxyguanosine 5'-triphosphate diphosphohydrolase | H2O + DGTP => Ps hs 18 1 18 1 + Diphosphate + DGMP | cytoplasm | 3.6.1.19 | COBRAProtein966 [YALI1B29883g] | -
R261: deoxyguanylate kinase (dGMP:ATP) | ATP + DGMP <=> ADP + DGDP | cytoplasm | 2.7.4.8 | COBRAProtein269 [YALI1C23511g] | -
R982: 5'-nucleotidase (dGMP) | H2O + DGMP => Phosphate + Deoxyguanosine | cytoplasm | 3.1.3.5 | COBRAProtein871 [YALI1A07887g] or COBRAProtein872 [YALI1C27229g] | -
R706: ribonucleotide reductase | ADP + Trehalose => H2O + DADP + thioredoxin 1 (oxidized) | cytoplasm | 1.17.4.1 | COBRAProtein607 [YALI1D04261g] or COBRAProtein608 [YALI1F39330g] or COBRAProtein606 [YALI1B05072g] | -
R710: ribonucleotide reductase | GDP + Trehalose => H2O + DGDP + thioredoxin 1 (oxidized) | cytoplasm | 1.17.4.1 | COBRAProtein607 [YALI1D04261g] or COBRAProtein608 [YALI1F39330g] or COBRAProtein606 [YALI1B05072g] | -
R979: 5'-nucleotidase (AMP) | H2O + AMP => Phosphate + Adenosine | cytoplasm | 3.1.3.5 | COBRAProtein871 [YALI1A07887g] or COBRAProtein872 [YALI1C27229g] | -
R115: adenosine kinase | ATP + Adenosine => Ps hs 18 1 18 1 + AMP + ADP | cytoplasm | 2.7.1.20 | COBRAProtein103 [YALI1F30754g] | -
R1912: ADP-ribose ribophosphohydrolase | H2O + Udp-ribose => 2 Ps hs 18 1 18 1 + AMP + Alpha-D-Ribose 5-phosphate | cytoplasm | 3.6.1.13 | COBRAProtein960 [YALI1F33579g] | -
R1934: GTP diphosphohydrolase (diphosphate-forming); | H2O + GTP => Ps hs 18 1 18 1 + GMP + Diphosphate | cytoplasm | 3.6.1.19 | COBRAProtein966 [YALI1B29883g] | -
R1935: GTP diphosphate-lyase (cyclizing; 3',5'-cyclic-GMP-forming) | H2O + GTP => Ps hs 18 1 18 1 + 3',5'-Cyclic GMP + Diphosphate | cytoplasm | 4.6.1.1 | COBRAProtein111 [YALI1B24424g] | -
R32: 3',5'-cyclic-nucleotide phosphodiesterase | H2O + 3',5'-Cyclic GMP => Ps hs 18 1 18 1 + GMP | cytoplasm | 3.1.4.17 | COBRAProtein38 [YALI1A07575g] | -
R588: nucleoside diphosphatase | H2O + IDP => Ps hs 18 1 18 1 + Phosphate + IMP | cytoplasm | 3.6.1.5 | COBRAProtein540 [YALI1C27061g] | -
R595: nucleoside diphosphate kinase | ATP + IDP <=> ADP + ITP | cytoplasm | - | COBRAProtein542 [YALI1F12874g] | -
R601: nucleoside triphosphatase | H2O + ITP => Ps hs 18 1 18 1 + Phosphate + IDP | cytoplasm | 3.6.1.5 | COBRAProtein540 [YALI1C27061g] | -
R1944: Inosine 5'-triphosphate pyrophosphohydrolase | H2O + ITP => Ps hs 18 1 18 1 + IMP + Diphosphate | cytoplasm | 3.6.1.19 | COBRAProtein966 [YALI1B29883g] | -

Genes: COBRAProtein39, COBRAProtein38, COBRAProtein58, COBRAProtein59, COBRAProtein102, COBRAProtein103, COBRAProtein104, COBRAProtein110, COBRAProtein108, COBRAProtein109, COBRAProtein111, COBRAProtein112, COBRAProtein113, COBRAProtein114, COBRAProtein115, COBRAProtein150, COBRAProtein151, COBRAProtein172, COBRAProtein190, COBRAProtein269, COBRAProtein384, COBRAProtein396, COBRAProtein397, COBRAProtein408, COBRAProtein409, COBRAProtein442, COBRAProtein445, COBRAProtein505, COBRAProtein504, COBRAProtein506, COBRAProtein540, COBRAProtein542, COBRAProtein556, COBRAProtein573, COBRAProtein564, COBRAProtein574, COBRAProtein575, COBRAProtein577, COBRAProtein578, COBRAProtein579, COBRAProtein580, COBRAProtein272, COBRAProtein429, COBRAProtein607, COBRAProtein608, COBRAProtein606, COBRAProtein658, COBRAProtein871, COBRAProtein872, COBRAProtein656, COBRAProtein960, COBRAProtein966, COBRAProtein973, COBRAProtein974, COBRAProtein975, COBRAProtein976